Reactions with no subsystem in [Ruminococcus] lactaris (part 1 of 2)
Subsystem of 46228.0 (lanl/friendlyNets), a genome-scale metabolic model of [Ruminococcus] lactaris. It holds 255 reactions and 189 genes.

- -> DNA replication in the cytosol. DNA replication, encoded by (WP_005612814.1 and WP_005608458.1 and (WP_005611502.1 or WP_270187447.1 or WP_005610723.1) and WP_270187295.1 and (WP_002605635.1 or WP_270187389.1 or WP_270187290.1 or WP_023922609.1) and WP_044905408.1 and WP_005608467.1 and WP_005610632.1 and WP_023920993.1 and WP_117687994.1 and WP_270187613.1 and WP_118212639.1 and WP_005608461.1 and (WP_005611882.1 or WP_270187531.1 or WP_005610421.1) and WP_117688011.1 and WP_270187621.1) or WP_270188094.1 or WP_270187461.1.
- 0.00719528 Siroheme + 0.00719528 Mn2+ + 0.0251172 Phosphatidylglycerol dioctadecanoyl + 0.00309563 Stearoyllipoteichoic acid (n=24), linked, unsubstituted + 0.00309563 Stearoyllipoteichoic acid (n=24), linked, glucose substituted + 0.00719528 Heme + 0.0251172 Stearoylcardiolipin (B. subtilis) + 0.00309563 Stearoyllipoteichoic acid (n=24), linked, N-acetyl-D-glucosamine + 0.00309563 tcam + 0.00719528 Ca2+ + 0.00309563 Stearoyllipoteichoic acid (n=24), linked, D-alanine substituted + 0.00719528 Cl- + 0.00719528 2-Demethylmenaquinone 8 + 0.0116907 dGTP + 0.00719528 S-Adenosyl-L-methionine + 0.409331 Glycine + 0.176189 L-Phenylalanine + RNA transcription + Protein biosynthesis + 0.161028 L-Proline + 0.00719528 Calomide + 0.00719528 Tetrahydrofolate + 0.00719528 FAD + 0.0544956 L-Tryptophan + 0.0151845 TTP + 0.0424026 GTP + 0.00309563 glycerol teichoic acid (n=45), linked, unsubstituted + 0.11104 L-Tyrosine + 0.186842 L-Threonine + 0.267561 L-Alanine + 0.00719528 Sulfate + 0.0261242 CTP + 0.261005 L-Glutamine + 0.0251172 phosphatidylethanolamine dioctadecanoyl + 41.2914 ATP + 0.00719528 NADP + 0.056954 L-Cysteine + 0.00719528 Fe2+ + 0.00719528 BIOT + 0.193398 L-Arginine + 0.00719528 Putrescine + 0.34746 L-Leucine + 0.00719528 UDP-N-acetylglucosamine + 0.00719528 CoA + 0.00719528 ACP + 0.00719528 Spermidine + 0.148326 L-Aspartate + 0.00719528 TPP + 0.00309563 glycerol teichoic acid (n=45), linked, D-ala substituted + 0.00719528 Mg + 0.00309563 Bactoprenyl diphosphate + 0.00719528 NAD + DNA replication + 0.261005 L-Glutamate + 0.00309563 Peptidoglycan polymer (n subunits) + 0.0151845 dATP + 0.00719528 FMN + 0.00719528 K+ + 0.216753 L-Serine + 0.00719528 GSH + 0.00719528 Zn2+ + 0.00719528 Menaquinone 8 + 0.307716 L-Valine + 0.148326 L-Asparagine + 41.257 H+ + 0.0819482 L-Histidine + 0.113498 L-Methionine + 0.0116907 dCTP + 0.00719528 Riboflavin + 0.270429 L-Isoleucine + 0.0282247 UTP + 0.00719528 5-Methyltetrahydrofolate + 0.00719528 fe3 + 0.323695 L-Lysine + 0.00719528 10-Formyltetrahydrofolate + 0.00309563 glycerol teichoic acid (n=45), linked, glucose substituted + 0.00719528 Ubiquinone-8 + 0.00719528 Co2+ + 0.00719528 Cu2+ + 0.00719528 Pyridoxal phosphate -> 0.00719528 apo-ACP + Biomass + 0.00719528 Cobinamide + 41.2498 Phosphate + 0.00719528 Dimethylbenzimidazole + 41.257 ADP + 0.0123825 Peptidoglycan polymer (n-1 subunits) + 45.354 H2O + 0.184897 PPi in the cytosol. biomass, no gene assigned.
- Prenol-45n teichoic acid-glucose substituted + Peptidoglycan polymer (n-1 subunits) <-> glycerol teichoic acid (n=45), linked, glucose substituted + H+ + Undecaprenylphosphate in the cytosol. Teichoic acid (glucose substituted) export (EC 3.6.3.40), encoded by WP_044905628.1 or WP_270187470.1.
- Prenol-45n teichoic acid + Peptidoglycan polymer (n-1 subunits) <-> glycerol teichoic acid (n=45), linked, unsubstituted + H+ + Undecaprenylphosphate in the cytosol. Teichoic acid (unsubstituted) export (EC 3.6.3.40), encoded by WP_044905628.1 or WP_270187470.1.
- Prenol-45n teichoic acid-alanine substituted + Peptidoglycan polymer (n-1 subunits) <-> glycerol teichoic acid (n=45), linked, D-ala substituted + H+ + Undecaprenylphosphate in the cytosol. Teichoic acid (D-alanine substituted) export (EC 3.6.3.40), encoded by WP_044905628.1 or WP_270187470.1.
- Undecaprenyl-diphospho-N-acetylmuramoyl--N-acetylglucosamine-L-ala-D-glu-meso-2-6-diaminopimeloyl-D-ala-D-ala + Peptidoglycan polymer (n-1 subunits) <-> Bactoprenyl diphosphate + Peptidoglycan polymer (n subunits) in the cytosol. Peptidoglycan subunit synthesis, encoded by WP_181973134.1.
- H2O + gly-asp-L <-> Glycine + L-Aspartate in the cytosol. aminopeptidase (EC 3.4.13.18), encoded by WP_023920469.1.
- Gly-Phe + H2O <-> L-Phenylalanine + Glycine in the cytosol. Gly-Phe aminopeptidase (EC 3.4.11.2), encoded by WP_023920469.1.
- H2O + L-alanylglycine <-> L-Alanine + Glycine in the cytosol. aminopeptidase (EC 3.4.13.18), encoded by WP_023920469.1.
- Gly-Tyr + H2O <-> L-Tyrosine + Glycine in the cytosol. Gly-Try aminopeptidase (EC 3.4.11.2), encoded by WP_023920469.1.
- Gly-Gln + H2O <-> Glycine + L-Glutamine in the cytosol. aminopeptidase (EC 3.4.13.18), encoded by WP_023920469.1.
- Gly-Cys + H2O <-> Glycine + L-Cysteine in the cytosol. Gly-Cys aminopeptidase (EC 3.4.11.2), encoded by WP_023920469.1.
- gly-glu-L + H2O <-> L-Glutamate + Glycine in the cytosol. methionyl aminopeptidase, encoded by WP_023920469.1.
- 10-Formyltetrahydrofolate + ATP + L-Glutamate -> 10-Formyl-THF-L-glutamate + ADP + Phosphate + H+ in the cytosol. 10-Formyltetrahydrofolate:L-glutamate ligase (ADP-forming) (EC 6.3.2.12, 6.3.2.17), encoded by (WP_233434766.1 or WP_023921954.1) and (WP_233434766.1 or WP_023921954.1).
- H2O + ala-L-glu-L <-> L-Glutamate + L-Alanine in the cytosol. methionyl aminopeptidase, encoded by WP_023920469.1.
- H2O + ala-L-Thr-L <-> L-Threonine + L-Alanine in the cytosol. methionyl aminopeptidase, encoded by WP_023920469.1.
- Ala-Gln + H2O <-> L-Alanine + L-Glutamine in the cytosol. aminopeptidase (EC 3.4.13.18), encoded by WP_023920469.1.
- H2O + ala-L-asp-L <-> L-Alanine + L-Aspartate in the cytosol. aminopeptidase (EC 3.4.13.18), encoded by WP_023920469.1.
- Ala-His + H2O <-> L-Alanine + L-Histidine in the cytosol. aminopeptidase (EC 3.4.13.18), encoded by WP_023920469.1.
- met-L-ala-L + H2O + H+ <-> L-Alanine + L-Methionine in the cytosol. methionyl aminopeptidase, encoded by WP_023920469.1.
- H2O + Gly-Met <-> Glycine + L-Methionine in the cytosol. aminopeptidase (EC 3.4.13.18), encoded by WP_023920469.1.
- Gly-Leu + H2O <-> Glycine + L-Leucine in the cytosol. Gly-Leu aminopeptidase (EC 3.4.11.2), encoded by WP_023920469.1.
- H2O + gly-asn-L <-> Glycine + L-Asparagine in the cytosol. methionyl aminopeptidase, encoded by WP_023920469.1.
- Cystathionine + Succinate + H+ <-> L-Cysteine + O-Succinyl-L-homoserine in the cytosol. O-Succinyl-L-homoserine succinate-lyase (adding cysteine) (EC 2.5.1.48), encoded by WP_270187633.1.
- 1-Acyl-sn-glycero-3-phosphoethanolamine hexadec-9-enoyl + H2O <-> Glycerophosphoethanolamine + hexadecenoate + H+ in the cytosol. Lysophospholipase L1 (2-acylglycerophosphoethanolamine, n-C16:1) (periplasm) (EC 3.1.1.5), encoded by WP_118212791.1.
- 2-Acyl-sn-glycero-3-phosphoethanolamine dodecanoyl + H2O <-> H+ + Glycerophosphoethanolamine + ddca in the cytosol. Lysophospholipase L2 (2-acylglycerophosphoethanolamine, n-C12:0) (EC 3.1.1.5), encoded by WP_118212791.1.
- L-2-Lysophosphatidylethanolamine + H2O <-> H+ + Glycerophosphoethanolamine + octadecenoate in the cytosol. Lysophospholipase L1 (2-acylglycerophosphoethanolamine, n-C18:1) (periplasm) (EC 3.1.1.5), encoded by WP_118212791.1.
- 2-Acyl-sn-glycero-3-phosphoethanolamine (n-C16:0) + H2O <-> Palmitate + H+ + Glycerophosphoethanolamine in the cytosol. Lysophospholipase L2 (2-acylglycerophosphoethanolamine, n-C16:0) (EC 3.1.1.5), encoded by WP_118212791.1.
- 1-hexadecanoyl-sn-glycerol 3-phosphate + H2O <-> 2 H+ + Glycerol-3-phosphate + Palmitate in the cytosol. Lysophospholipase L1 (2-acylglycerophosphotidate, n-C16:0) (periplasm) (EC 3.1.1.5), encoded by WP_118212791.1.
- Glycerol-3-phosphate + CDP-1,2-diisopentadecanoylglycerol <-> Diisopentadecanoylphosphatidylglycerophosphate + CMP in the cytosol. isopentadecanoyl-CDPdiacylglycerol:sn-glycerol-3-phosphate 3-phosphatidyltransferase (EC 2.7.8.5), encoded by WP_270187907.1 or WP_270187377.1.
- fa4coa + Glycerol-3-phosphate -> 1-anteisopentadecanoyl-sn-glycerol 3-phosphate + CoA in the cytosol. anteisopentadecanoyl-glycerol-3-phosphate O-acyltransferase (EC 2.3.1.15), encoded by WP_226968487.1.
- fa11coa + Glycerol-3-phosphate -> 1-isoheptadecanoyl-sn-glycerol 3-phosphate + CoA in the cytosol. isoheptadecanoyl-glycerol-3-phosphate O-acyltransferase (EC 2.3.1.15), encoded by WP_226968487.1.
- 2-dodecanoyl-sn-glycerol 3-phosphate + H2O <-> ddca + 2 H+ + Glycerol-3-phosphate in the cytosol. Lysophospholipase L2 (2-acylglycerophosphotidate, n-C12:0) (EC 3.1.1.5), encoded by WP_118212791.1.
- 1-dodecanoyl-sn-glycerol 3-phosphate + H2O <-> H+ + Glycerol-3-phosphate + ddca in the cytosol. Lysophospholipase L1 (2-acylglycerophosphotidate, n-C12:0) (periplasm) (EC 3.1.1.5), encoded by WP_118212791.1.
- 2-octadec-11-enoyl-sn-glycerol 3-phosphate + H2O <-> octadecenoate + 2 H+ + Glycerol-3-phosphate in the cytosol. Lysophospholipase L2 (2-acylglycerophosphotidate, n-C18:1) (EC 3.1.1.5), encoded by WP_118212791.1.
- 1-octadec-11-enoyl-sn-glycerol 3-phosphate + H2O <-> 2 H+ + Glycerol-3-phosphate + octadecenoate in the cytosol. Lysophospholipase L1 (2-acylglycerophosphotidate, n-C18:1) (periplasm) (EC 3.1.1.5), encoded by WP_118212791.1.
- Glycerol-3-phosphate + CDP-1,2-dianteisopentadecanoylglycerol <-> Dianteisopentadecanoylphosphatidylglycerophosphate + CMP in the cytosol. anteisopentadecanoyl-CDPdiacylglycerol:sn-glycerol-3-phosphate 3-phosphatidyltransferase (EC 2.7.8.5), encoded by WP_270187907.1 or WP_270187377.1.
- Octadecanoyl-ACP + H+ + Glycerol-3-phosphate -> 1-octadecanoyl-sn-glycerol 3-phosphate + ACP in the cytosol. glycerol-3-phosphate acyltransferase (C18:0) (EC 2.3.1.15), encoded by WP_226968487.1.
- ATP + ACP + hexadecenoate -> Hexadecenoyl-ACP + PPi + AMP + 2 H+ in the cytosol. acyl-[acyl-carrier-protein] synthetase  (n-C16:1) (EC 6.2.1.20), encoded by WP_005611878.1 or WP_005612935.1.
- 2 H+ + Glycerol-3-phosphate + Hexadecenoyl-ACP -> 1-hexadec-9-enoyl-sn-glycerol 3-phosphate + ACP in the cytosol. glycerol-3-phosphate acyltransferase (C16:1) (EC 2.3.1.15), encoded by WP_226968487.1.
- ATP + ddca + ACP -> PPi + AMP + H+ + Dodecanoyl-ACP in the cytosol. laurate-[acyl-carrier-protein] ligase (EC 6.2.1.20), encoded by WP_005611878.1 or WP_005612935.1.
- Glycerol-3-phosphate + Dodecanoyl-ACP -> ACP + 1-dodecanoyl-sn-glycerol 3-phosphate in the cytosol. glycerol-3-phosphate acyltransferase (C12:0) (EC 2.3.1.15), encoded by WP_226968487.1 or WP_005611878.1 or WP_005612935.1.
- ATP + ACP + tetradecenoate -> PPi + AMP + 2 H+ + Tetradecenoyl-ACP in the cytosol. acyl-[acyl-carrier-protein] synthetase  (n-C14:1) (EC 6.2.1.20), encoded by WP_005611878.1 or WP_005612935.1.
- Tetradecenoyl-ACP + 2 H+ + Glycerol-3-phosphate -> ACP + 1-tetradec-7-enoyl-sn-glycerol 3-phosphate in the cytosol. glycerol-3-phosphate acyltransferase (C14:1) (EC 2.3.1.15), encoded by WP_005611878.1 or WP_005612935.1 or WP_226968487.1.
- 1-tetradec-7-enoyl-sn-glycerol 3-phosphate + H2O -> tetradecenoate + 2 H+ + Glycerol-3-phosphate in the cytosol. Lysophospholipase L1 (2-acylglycerophosphotidate, n-C14:1) (periplasm) (EC 3.1.1.5), encoded by WP_118212791.1.
- CDP-1,2-dihexadecanoylglycerol + Glycerol-3-phosphate <-> Phosphatidylglycerophosphate dihexadecanoyl + CMP in the cytosol. Phosphatidylglycerol synthase (n-C16:0) (EC 2.7.8.5), encoded by WP_270187907.1 or WP_270187377.1.
- CDP-1,2-dioctadec-11-enoylglycerol + Glycerol-3-phosphate <-> Phosphatidylglycerophosphate dioctadec-11-enoyl + CMP in the cytosol. Phosphatidylglycerol synthase (n-C18:1) (EC 2.7.8.5), encoded by WP_270187907.1 or WP_270187377.1.
- 2-octadecanoyl-sn-glycerol 3-phosphate + H2O <-> ocdca + 2 H+ + Glycerol-3-phosphate in the cytosol. Lysophospholipase L2 (2-acylglycerophosphotidate, n-C18:0) (EC 3.1.1.5), encoded by WP_118212791.1.
- fa3coa + Glycerol-3-phosphate -> 1-isopentadecanoyl-sn-glycerol 3-phosphate + CoA in the cytosol. isopentadecanoyl-glycerol-3-phosphate O-acyltransferase (EC 2.3.1.15), encoded by WP_226968487.1.
- H2O + 1-octadecanoyl-sn-glycerol 3-phosphate <-> H+ + Glycerol-3-phosphate + ocdca in the cytosol. Lysophospholipase L1 (2-acylglycerophosphotidate, n-C18:0) (periplasm) (EC 3.1.1.5), encoded by WP_118212791.1.
- Glycerol-3-phosphate + CDP-1,2-diisohexadecanoylglycerol <-> Diisohexadecanoylphosphatidylglycerophosphate + CMP in the cytosol. isohexadecanoyl-CDPdiacylglycerol:sn-glycerol-3-phosphate 3-phosphatidyltransferase (EC 2.7.8.5), encoded by WP_270187907.1 or WP_270187377.1.
- 2-hexadec-9-enoyl-sn-glycerol 3-phosphate + H2O <-> 2 H+ + Glycerol-3-phosphate + hexadecenoate in the cytosol. Lysophospholipase L2 (2-acylglycerophosphotidate, n-C16:1) (EC 3.1.1.5), encoded by WP_118212791.1.
- Glycerol-3-phosphate + CDP-1,2-dioctadecanoylglycerol <-> Phosphatidylglycerophosphate dioctadecanoyl + CMP in the cytosol. Phosphatidylglycerol synthase (n-C18:0) (EC 2.7.8.5), encoded by WP_270187907.1 or WP_270187377.1.
- H2O + Phosphatidylglycerophosphate dioctadecanoyl -> Phosphate + H+ + Phosphatidylglycerol dioctadecanoyl in the cytosol. phosphatidylglycerol phosphate phosphatase (n-C18:0) (EC 3.1.3.27), no gene assigned.
- 2 Phosphatidylglycerol dioctadecanoyl -> Glycerol + Stearoylcardiolipin (B. subtilis) in the cytosol. stearoyl-cardiolipin synthase, no gene assigned.
- 2-hexadecanoyl-sn-glycerol 3-phosphate + H2O <-> 2 H+ + Glycerol-3-phosphate + Palmitate in the cytosol. Lysophospholipase L2 (2-acylglycerophosphotidate, n-C16:0) (EC 3.1.1.5), encoded by WP_118212791.1.
- Glycerol-3-phosphate + Myristoyl-ACP -> ACP + 1-tetradecanoyl-sn-glycerol 3-phosphate in the cytosol. glycerol-3-phosphate acyltransferase (C14:0) (EC 2.3.1.15), encoded by WP_226968487.1.
- Myristoyl-ACP + 1-tetradecanoyl-sn-glycerol 3-phosphate + H+ -> ACP + 1,2-ditetradecanoyl-sn-glycerol 3-phosphate in the cytosol. 1-tetradecanoyl-sn-glycerol 3-phosphate O-acyltransferase (n-C14:0) (EC 2.3.1.51), encoded by WP_005609875.1 or WP_270188047.1.
- CTP + 1,2-ditetradecanoyl-sn-glycerol 3-phosphate -> PPi + H+ + CDP-1,2-ditetradecanoylglycerol in the cytosol. CDP-diacylglycerol synthetase (n-C14:0) (EC 2.7.7.41), encoded by WP_117688500.1.
- CDP-1,2-ditetradecanoylglycerol + L-Serine -> phosphatidylserine ditetradecanoyl + CMP + 2 H+ in the cytosol. Phosphatidylserine syntase (n-C14:0) (EC 2.7.8.8), encoded by WP_005612128.1.
- 2 H+ + phosphatidylserine ditetradecanoyl -> phosphatidylethanolamine ditetradecanoyl + CO2 in the cytosol. Phosphatidylserine decarboxylase (n-C14:0) (EC 4.1.1.65), encoded by WP_233433900.1.
- Glycerol-3-phosphate + CDP-1,2-ditetradecanoylglycerol <-> Phosphatidylglycerophosphate ditetradecanoyl + CMP in the cytosol. Phosphatidylglycerol synthase (n-C14:0) (EC 2.7.8.5), encoded by WP_270187907.1 or WP_270187377.1.
- H2O + 1-tetradecanoyl-sn-glycerol 3-phosphate <-> H+ + Glycerol-3-phosphate + Myristic acid in the cytosol. Lysophospholipase L1 (2-acylglycerophosphotidate, n-C14:0) (periplasm) (EC 3.1.1.5), encoded by WP_118212791.1.
- fa1coa + Glycerol-3-phosphate -> 1-isotetradecanoyl-sn-glycerol 3-phosphate + CoA in the cytosol. isotetradecanoyl-glycerol-3-phosphate O-acyltransferase (EC 2.3.1.15), encoded by WP_226968487.1.
- Myristoyl-CoA + Glycerol-3-phosphate -> CoA + 1-tetradecanoyl-sn-glycerol 3-phosphate in the cytosol. myristoyl-glycerol-3-phosphate O-acyltransferase (EC 2.3.1.15), encoded by WP_226968487.1.
- 2 H+ + Glycerol-3-phosphate + Octadecenoyl-ACP -> ACP + 1-octadec-11-enoyl-sn-glycerol 3-phosphate in the cytosol. glycerol-3-phosphate acyltransferase (C18:1) (EC 2.3.1.15), encoded by WP_226968487.1.
- Octadecenoyl-ACP + H+ + 1-octadec-11-enoyl-sn-glycerol 3-phosphate -> ACP + 1,2-dioctadec-11-enoyl-sn-glycerol 3-phosphate in the cytosol. 1-octadec-7-enoyl-sn-glycerol 3-phosphate O-acyltransferase (n-C18:1) (EC 2.3.1.51), encoded by WP_005609875.1 or WP_270188047.1.
- 1,2-Diacyl-sn-glycerol dioctadec-11-enoyl + ATP <-> 1,2-dioctadec-11-enoyl-sn-glycerol 3-phosphate + ADP in the cytosol. diacylglycerol kinase (n-C18:1) (EC 2.7.1.107), encoded by WP_023922252.1.
- CTP + 1,2-dioctadec-11-enoyl-sn-glycerol 3-phosphate -> PPi + H+ + CDP-1,2-dioctadec-11-enoylglycerol in the cytosol. CDP-diacylglycerol synthetase (n-C18:1) (EC 2.7.7.41), encoded by WP_117688500.1.
- L-Serine + CDP-1,2-dioctadec-11-enoylglycerol -> phosphatidylserine dioctadec-11-enoyl + CMP + 2 H+ in the cytosol. Phosphatidylserine syntase (n-C18:1) (EC 2.7.8.8), encoded by WP_005612128.1.
- 2 H+ + phosphatidylserine dioctadec-11-enoyl -> phosphatidylethanolamine dioctadec-11-enoyl + CO2 in the cytosol. Phosphatidylserine decarboxylase (n-C18:1) (EC 4.1.1.65), encoded by WP_233433900.1.
- fa6coa + Glycerol-3-phosphate -> 1-isohexadecanoyl-sn-glycerol 3-phosphate + CoA in the cytosol. isohexadecanoyl-glycerol-3-phosphate O-acyltransferase (EC 2.3.1.15), encoded by WP_226968487.1.
- Glycerol-3-phosphate + CDP-1,2-ditetradec-7-enoylglycerol <-> Phosphatidylglycerophosphate ditetradec-7-enoyl + CMP in the cytosol. Phosphatidylglycerol synthase (n-C14:1) (EC 2.7.8.5), encoded by WP_270187907.1 or WP_270187377.1.
- 2-tetradecanoyl-sn-glycerol 3-phosphate + H2O <-> 2 H+ + Glycerol-3-phosphate + Myristic acid in the cytosol. Lysophospholipase L2 (2-acylglycerophosphotidate, n-C14:0) (EC 3.1.1.5), encoded by WP_118212791.1.
- Glycerophosphoserine + H2O <-> L-Serine + H+ + Glycerol-3-phosphate in the cytosol. Glycerophosphodiester phosphodiesterase (Glycerophosphoserine) (EC 3.1.4.46), encoded by WP_023921941.1.
- CDP-1,2-diisohexadecanoylglycerol + L-Serine -> Diisohexadecanoylphosphatidylserine + CMP + 2 H+ in the cytosol. isohexadecanoyl-CDPdiacylglycerol-serine O-phosphatidyltransferase (EC 2.7.8.8), encoded by WP_005612128.1.
- 2 H+ + Diisohexadecanoylphosphatidylserine -> Diisohexadecanoylphosphatidylethanolamine + CO2 in the cytosol. isohexadecanoyl-phosphatidylserine decarboxylase (EC 4.1.1.65), encoded by WP_233433900.1.
- CDP-1,2-diisotetradecanoylglycerol + L-Serine -> Diisotetradecanoylphosphatidylserine + CMP + 2 H+ in the cytosol. isotetradecanoyl-CDPdiacylglycerol-serine O-phosphatidyltransferase (EC 2.7.8.8), encoded by WP_005612128.1.
- 2 H+ + Diisotetradecanoylphosphatidylserine -> Diisotetradecanoylphosphatidylethanolamine + CO2 in the cytosol. isotetradecanoyl-phosphatidylserine decarboxylase (EC 4.1.1.65), encoded by WP_233433900.1.
- CDP-1,2-dihexadec-9-enoylglycerol + L-Serine -> phosphatidylserine dihexadec-9-enoyl + CMP + 2 H+ in the cytosol. Phosphatidylserine syntase (n-C16:1) (EC 2.7.8.8), encoded by WP_005612128.1.
- 2 H+ + phosphatidylserine dihexadec-9-enoyl -> phosphatidylethanolamine dihexadec-9enoyl + CO2 in the cytosol. Phosphatidylserine decarboxylase (n-C16:1) (EC 4.1.1.65), encoded by WP_233433900.1.
- CDP-1,2-dianteisopentadecanoylglycerol + L-Serine -> Dianteisopentadecanoylphosphatidylserine + CMP + 2 H+ in the cytosol. anteisopentadecanoyl-CDPdiacylglycerol-serine O-phosphatidyltransferase (EC 2.7.8.8), encoded by WP_005612128.1.
- 2 H+ + Dianteisopentadecanoylphosphatidylserine -> Dianteisopentadecanoylphosphatidylethanolamine + CO2 in the cytosol. anteisopentadecanoyl-phosphatidylserine decarboxylase (EC 4.1.1.65), encoded by WP_233433900.1.
- CDP-1,2-dianteisoheptadecanoylglycerol + L-Serine -> Dianteisoheptadecanoylphosphatidylserine + CMP + 2 H+ in the cytosol. anteisoheptadecanoyl-CDPdiacylglycerol-serine O-phosphatidyltransferase (EC 2.7.8.8), encoded by WP_005612128.1.
- 2 H+ + Dianteisoheptadecanoylphosphatidylserine -> Dianteisoheptadecanoylphosphatidylethanolamine + CO2 in the cytosol. anteisoheptadecanoyl-phosphatidylserine decarboxylase (EC 4.1.1.65), encoded by WP_233433900.1.
- L-Serine + CDP-1,2-dioctadecanoylglycerol -> CMP + 2 H+ + phosphatidylserine dioctadecanoyl in the cytosol. Phosphatidylserine syntase (n-C18:0) (EC 2.7.8.8), encoded by WP_005612128.1.
- phosphatidylserine dioctadecanoyl + 2 H+ -> phosphatidylethanolamine dioctadecanoyl + CO2 in the cytosol. Phosphatidylserine decarboxylase (n-C18:0) (EC 4.1.1.65), encoded by WP_233433900.1.
- L-Serine + CDP-1,2-didodecanoylglycerol -> CMP + 2 H+ + phosphatidylserine didodecanoyl in the cytosol. Phosphatidylserine syntase (n-C12:0) (EC 2.7.8.8), encoded by WP_005612128.1.
- phosphatidylserine didodecanoyl + 2 H+ -> phosphatidylethanolamine didodecanoyl + CO2 in the cytosol. Phosphatidylserine decarboxylase (n-C12:0) (EC 4.1.1.65), encoded by WP_233433900.1.
- L-Serine + CDP-1,2-diisopentadecanoylglycerol -> CMP + 2 H+ + Diisopentadecanoylphosphatidylserine in the cytosol. isopentadecanoyl-CDPdiacylglycerol-serine O-phosphatidyltransferase (EC 2.7.8.8), encoded by WP_005612128.1.
- Diisopentadecanoylphosphatidylserine + 2 H+ -> Diisopentadecanoylphosphatidylethanolamine + CO2 in the cytosol. isopentadecanoyl-phosphatidylserine decarboxylase (EC 4.1.1.65), encoded by WP_233433900.1.
- CDP-1,2-diisoheptadecanoylglycerol + L-Serine -> Diisoheptadecanoylphosphatidylserine + CMP + 2 H+ in the cytosol. isoheptadecanoyl-CDPdiacylglycerol-serine O-phosphatidyltransferase (EC 2.7.8.8), encoded by WP_005612128.1.
- 2 H+ + Diisoheptadecanoylphosphatidylserine -> Diisoheptadecanoylphosphatidylethanolamine + CO2 in the cytosol. isoheptadecanoyl-phosphatidylserine decarboxylase (EC 4.1.1.65), encoded by WP_233433900.1.
- L-Serine + CDP-1,2-ditetradec-7-enoylglycerol -> CMP + 2 H+ + phosphatidylserine ditetradec-7-enoyl in the cytosol. Phosphatidylserine syntase (n-C14:1) (EC 2.7.8.8), encoded by WP_005612128.1.
- phosphatidylserine ditetradec-7-enoyl + 2 H+ -> phosphatidylethanolamine ditetradec-7-enoyl + CO2 in the cytosol. Phosphatidylserine decarboxylase (n-C14:1) (EC 4.1.1.65), encoded by WP_233433900.1.
- L-Serine + CDP-1,2-dihexadecanoylglycerol -> CMP + 2 H+ + phosphatidylserine dihexadecanoyl in the cytosol. Phosphatidylserine syntase (n-C16:0) (EC 2.7.8.8), encoded by WP_005612128.1.
- phosphatidylserine dihexadecanoyl + 2 H+ -> phosphatidylethanolamine dihexadecanoyl + CO2 in the cytosol. Phosphatidylserine decarboxylase (n-C16:0) (EC 4.1.1.65), encoded by WP_233433900.1.
- fa12coa + Glycerol-3-phosphate -> 1-anteisoheptadecanoyl-sn-glycerol 3-phosphate + CoA in the cytosol. anteisoheptadecanoyl-glycerol-3-phosphate O-acyltransferase (EC 2.3.1.15), encoded by WP_226968487.1.
- Palmitoyl-CoA + H+ + Glycerol-3-phosphate -> CoA + 1-hexadecanoyl-sn-glycerol 3-phosphate in the cytosol. glycerol-3-phosphate: acyl-coa acyltransferase (16:0) (EC 2.3.1.15), encoded by WP_226968487.1.
- Glycerol-3-phosphate + CDP-1,2-dianteisoheptadecanoylglycerol <-> Dianteisoheptadecanoylphosphatidylglycerophosphate + CMP in the cytosol. anteisoheptadecanoyl-CDPdiacylglycerol:sn-glycerol-3-phosphate 3-phosphatidyltransferase (EC 2.7.8.5), encoded by WP_270187907.1 or WP_270187377.1.
- Glycerol-3-phosphate + CDP-1,2-diisoheptadecanoylglycerol <-> Diisoheptadecanoylphosphatidylglycerophosphate + CMP in the cytosol. isoheptadecanoyl-CDPdiacylglycerol:sn-glycerol-3-phosphate 3-phosphatidyltransferase (EC 2.7.8.5), encoded by WP_270187907.1 or WP_270187377.1.
- Palmitoyl-ACP + 2 H+ + Glycerol-3-phosphate -> ACP + 1-hexadecanoyl-sn-glycerol 3-phosphate in the cytosol. glycerol-3-phosphate acyltransferase (C16:0) (EC 2.3.1.15), encoded by WP_226968487.1 or WP_005611878.1 or WP_005612935.1.
- H2O + 1-hexadec-9-enoyl-sn-glycerol 3-phosphate <-> 2 H+ + Glycerol-3-phosphate + hexadecenoate in the cytosol. Lysophospholipase L1 (2-acylglycerophosphotidate, n-C16:1) (periplasm) (EC 3.1.1.5), encoded by WP_118212791.1.
- Glycerol-3-phosphate + CDP-1,2-diisotetradecanoylglycerol <-> Diisotetradecanoylphosphatidylglycerophosphate + CMP in the cytosol. isotetradecanoyl-CDPdiacylglycerol:sn-glycerol-3-phosphate 3-phosphatidyltransferase (EC 2.7.8.5), encoded by WP_270187907.1 or WP_270187377.1.
- Glycerol-3-phosphate + CDP-1,2-didodecanoylglycerol <-> Phosphatidylglycerophosphate didodecanoyl + CMP in the cytosol. Phosphatidylglycerol synthase (n-C12:0) (EC 2.7.8.5), encoded by WP_270187907.1 or WP_270187377.1.
- Glycerol-3-phosphate + CDP-1,2-dihexadec-9-enoylglycerol <-> Phosphatidylglycerophosphate dihexadec-9-enoyl + CMP in the cytosol. Phosphatidylglycerol synthase (n-C16:1) (EC 2.7.8.5), encoded by WP_270187907.1 or WP_270187377.1.
- 1-Acyl-sn-glycero-3-phosphoglycerol hexadec-9-enoyl + H2O <-> H+ + Glycerophosphoglycerol + hexadecenoate in the cytosol. Lysophospholipase L1 (2-acylglycerophosphoglycerol, n-C16:1) (periplasm) (EC 3.1.1.5), encoded by WP_118212791.1.
- Glycerophosphoglycerol + H2O -> Glycerol + H+ + Glycerol-3-phosphate in the cytosol. Glycerophosphodiester phosphodiesterase (Glycerophosphoglycerol) (EC 3.1.4.46), encoded by WP_023921941.1.
- 2-Acyl-sn-glycero-3-phosphoglycerol dodecanoyl + H2O <-> H+ + ddca + Glycerophosphoglycerol in the cytosol. Lysophospholipase L2 (2-acylglycerophosphoglycerol, n-C12:0) (EC 3.1.1.5), encoded by WP_118212791.1.
- 1-Acyl-sn-glycero-3-phosphoethanolamine dodecanoyl + H2O <-> H+ + Glycerophosphoethanolamine + ddca in the cytosol. Lysophospholipase L1 (2-acylglycerophosphoethanolamine, n-C12:0) (periplasm) (EC 3.1.1.5), encoded by WP_118212791.1.
- 2-Acyl-sn-glycero-3-phosphoethanolamine octadec-11-enoyl + H2O <-> H+ + Glycerophosphoethanolamine + octadecenoate in the cytosol. Lysophospholipase L2 (2-acylglycerophosphoethanolamine, n-C18:1) (EC 3.1.1.5), encoded by WP_118212791.1.
- 2-Acyl-sn-glycero-3-phosphoethanolamine tetradecanoyl + H2O <-> Myristic acid + H+ + Glycerophosphoethanolamine in the cytosol. Lysophospholipase L2 (2-acylglycerophosphoethanolamine, n-C14:0) (EC 3.1.1.5), encoded by WP_118212791.1.
- 2-Acyl-sn-glycero-3-phosphoethanolamine (n-C18:0) + H2O <-> H+ + Glycerophosphoethanolamine + ocdca in the cytosol. Lysophospholipase L2 (2-acylglycerophosphoethanolamine, n-C18:0) (EC 3.1.1.5), encoded by WP_118212791.1.
- 1-Acyl-sn-glycero-3-phosphoethanolamine tetradecanoyl + H2O <-> H+ + Glycerophosphoethanolamine + Myristic acid in the cytosol. Lysophospholipase L1 (2-acylglycerophosphoethanolamine, n-C14:0) (periplasm) (EC 3.1.1.5), encoded by WP_118212791.1.
- 1-Acyl-sn-glycero-3-phosphoethanolamine hexadecanoyl + H2O <-> H+ + Palmitate + Glycerophosphoethanolamine in the cytosol. Lysophospholipase L1 (2-acylglycerophosphoethanolamine, n-C16:0) (periplasm) (EC 3.1.1.5), encoded by WP_118212791.1.
- 1-Acyl-sn-glycero-3-phosphoglycerol hexadecanoyl + H2O <-> H+ + Palmitate + Glycerophosphoglycerol in the cytosol. Lysophospholipase L1 (2-acylglycerophosphoglycerol, n-C16:0) (periplasm) (EC 3.1.1.5), encoded by WP_118212791.1.
- 2-Acyl-sn-glycero-3-phosphoglycerol hexadecanoyl + H2O <-> H+ + Palmitate + Glycerophosphoglycerol in the cytosol. Lysophospholipase L2 (2-acylglycerophosphoglycerol, n-C16:0) (EC 3.1.1.5), encoded by WP_118212791.1.
- 1-Acyl-sn-glycero-3-phosphoglycerol octadecanoyl + H2O <-> H+ + ocdca + Glycerophosphoglycerol in the cytosol. Lysophospholipase L1 (2-acylglycerophosphoglycerol, n-C18:0) (periplasm) (EC 3.1.1.5), encoded by WP_118212791.1.
- 2-Acyl-sn-glycero-3-phosphoglycerol octadecanoyl + H2O <-> H+ + ocdca + Glycerophosphoglycerol in the cytosol. Lysophospholipase L2 (2-acylglycerophosphoglycerol, n-C18:0) (EC 3.1.1.5), encoded by WP_118212791.1.
- 1-Acyl-sn-glycero-3-phosphoglycerol tetradec-7-enoyl + H2O <-> H+ + Glycerophosphoglycerol + tetradecenoate in the cytosol. Lysophospholipase L1 (2-acylglycerophosphoglycerol, n-C14:1) (periplasm) (EC 3.1.1.5), encoded by WP_118212791.1.
- 2-Acyl-sn-glycero-3-phosphoglycerol tetradecanoyl + H2O <-> H+ + Glycerophosphoglycerol + Myristic acid in the cytosol. Lysophospholipase L2 (2-acylglycerophosphoglycerol, n-C14:0) (EC 3.1.1.5), encoded by WP_118212791.1.
- 2-Acyl-sn-glycero-3-phosphoglycerol octadec-11-enoyl + H2O <-> H+ + Glycerophosphoglycerol + octadecenoate in the cytosol. Lysophospholipase L2 (2-acylglycerophosphoglycerol, n-C18:1) (EC 3.1.1.5), encoded by WP_118212791.1.
- 1-Acyl-sn-glycero-3-phosphoglycerol dodecanoyl + H2O <-> H+ + ddca + Glycerophosphoglycerol in the cytosol. Lysophospholipase L1 (2-acylglycerophosphoglycerol, n-C12:0) (periplasm) (EC 3.1.1.5), encoded by WP_118212791.1.
- 1-Acyl-sn-glycero-3-phosphoglycerol tetradecanoyl + H2O <-> H+ + Glycerophosphoglycerol + Myristic acid in the cytosol. Lysophospholipase L1 (2-acylglycerophosphoglycerol, n-C14:0) (periplasm) (EC 3.1.1.5), encoded by WP_118212791.1.